Transport, Outer Membrane in Escherichia coli (genome 562.61488)
Subsystem of BiGGr 562_61488, a genome-scale metabolic model of Escherichia coli (genome 562.61488). It holds 39 reactions and 21 genes.
The model file names no subsystems; reactions are grouped by the subsystem or pathway that their identifiers have in BiGG, VMH, KEGG or MetaCyc, so a group may be only a fragment of its pathway.

1. Guanine transport via diffusion (extracellular to periplasm)
   guanine [extracellular space] ⇌ guanine [periplasm]
   Genes: EEGBOGML_01171

2. inosine transport via diffusion (extracellular to periplasm)
   inosine [extracellular space] ⇌ inosine [periplasm]
   Genes: EEGBOGML_01171

3. maltoseMaltotriose transport via diffusion (extracellular to periplasm) irreversible
   maltose [extracellular space] → maltose [periplasm]
   Genes: EEGBOGML_00341

4. deoxyuridine transport via diffusion (extracellular to periplasm)
   2'-deoxyuridine [extracellular space] ⇌ 2'-deoxyuridine [periplasm]
   Genes: EEGBOGML_01171

5. aerobactin secretion (to extracellular)
   aerobactinate(3-) [periplasm] + hydron [periplasm] → aerobactinate(3-) [extracellular space] + hydron [cytosol]

6. uridine transport via diffusion (extracellular to periplasm)
   uridine [extracellular space] ⇌ uridine [periplasm]
   Genes: EEGBOGML_01171

7. protoheme transport irreversible out via diffusion (periplasm to extracellular)
   ferroheme b(2-) [periplasm] → ferroheme b(2-) [extracellular space]

8. Fatty acid (dodecanoate) transport via facilitated irreversible diffusion (extracellular to periplasm)
   dodecanoate [extracellular space] → dodecanoate [periplasm]
   Genes: EEGBOGML_03468

9. Tetradecanoate transport via facilitated irreversible diffusion (extracellular to periplasm)
   tetradecanoate [extracellular space] → tetradecanoate [periplasm]
   Genes: EEGBOGML_03468

10. Hexadecanoate transport via facilitated irreversible diffusion (extracellular to periplasm)
   hexadecanoate [extracellular space] → hexadecanoate [periplasm]
   Genes: EEGBOGML_03468

11. Octadecanoate transport via facilitated irreversible diffusion (extracellular to periplasm)
   octadecanoate [extracellular space] → octadecanoate [periplasm]
   Genes: EEGBOGML_03468

12. Octadecenoate (n-C18:1) transport via facilitated irreversible diffusion (extracellular to periplasm)
   oleate [extracellular space] → oleate [periplasm]
   Genes: EEGBOGML_03468

13. adenosine transport via diffusion (extracellular to periplasm)
   adenosine [extracellular space] ⇌ adenosine [periplasm]
   Genes: EEGBOGML_01171

14. deoxyadenosine transport via diffusion (extracellular to periplasm)
   2'-deoxyadenosine [extracellular space] ⇌ 2'-deoxyadenosine [periplasm]
   Genes: EEGBOGML_01171

15. deoxycytidine transport via diffusion (extracellular to periplasm)
   2'-deoxycytidine [extracellular space] ⇌ 2'-deoxycytidine [periplasm]
   Genes: EEGBOGML_01171

16. N-acetylneuraminate transport via diffusion (extracellular to periplasm)
   N-acetyl-beta-neuraminate [extracellular space] ⇌ N-acetyl-beta-neuraminate [periplasm]
   Genes: EEGBOGML_00662 or EEGBOGML_03121 or EEGBOGML_03331

17. copper transport out via proton antiport
   copper(1+) [cytosol] + hydron [extracellular space] → copper(1+) [extracellular space] + hydron [cytosol]
   Genes: EEGBOGML_01355 and EEGBOGML_01357 and EEGBOGML_01356 and EEGBOGML_01358

18. Tetradecenoate transport via facilitated irreversible diffusion (extracellular to periplasm)
   myristoleate [extracellular space] → myristoleate [periplasm]
   Genes: EEGBOGML_03468

19. Hexadecenoate transport via facilitated irreversible diffusion (extracellular to periplasm)
   palmitoleate [extracellular space] → palmitoleate [periplasm]
   Genes: EEGBOGML_03468

20. myo-inositol phosphate transport via diffusion (extracellular to periplasm)
   myo-inositol hexakisphosphate(12-) [extracellular space] → myo-inositol hexakisphosphate(12-) [periplasm]

21. Chloramphenicol transport via TolC system
   chloramphenicol [periplasm] + hydron [periplasm] → chloramphenicol [extracellular space] + hydron [cytosol]
   Genes: (EEGBOGML_01229 and EEGBOGML_04314 and EEGBOGML_03577) or (EEGBOGML_01229 and EEGBOGML_04314 and EEGBOGML_01228)

22. Minocycline transport via TolC system
   hydron [periplasm] + minocycline zwitterion [periplasm] → hydron [cytosol] + minocycline zwitterion [extracellular space]
   Genes: (EEGBOGML_01229 and EEGBOGML_04314 and EEGBOGML_03577) or (EEGBOGML_01229 and EEGBOGML_04314 and EEGBOGML_01228)

23. Doxorubicin transport via TolC system
   doxorubicin [periplasm] + hydron [periplasm] → doxorubicin [extracellular space] + hydron [cytosol]
   Genes: (EEGBOGML_01229 and EEGBOGML_04314 and EEGBOGML_01228) or (EEGBOGML_01229 and EEGBOGML_04314 and EEGBOGML_03577)

24. Tetracycline transport via TolC system
   hydron [periplasm] + tetracycline zwitterion [periplasm] → hydron [cytosol] + tetracycline zwitterion [extracellular space]
   Genes: (EEGBOGML_01229 and EEGBOGML_04314 and EEGBOGML_03577) or (EEGBOGML_01229 and EEGBOGML_04314 and EEGBOGML_01228)

25. Methane Transport(extracellular via diffusion)
   methane [extracellular space] ⇌ methane [periplasm]

26. 2-Deoxy-D-glucose transport via diffusion (extracellular)
   2-deoxy-D-glucopyranose [extracellular space] ⇌ 2-deoxy-D-glucopyranose [periplasm]
   Genes: EEGBOGML_02673 or EEGBOGML_01045 or EEGBOGML_03331 or EEGBOGML_03121

27. Cob(1)alamin transport via ton system (extermal)
   cob(I)alamin(1-) [extracellular space] + hydron [periplasm] → cob(I)alamin(1-) [periplasm] + hydron [cytosol]
   Genes: EEGBOGML_02819 and EEGBOGML_04274 and EEGBOGML_04275 and EEGBOGML_00260

28. Cobinamide transport via ton system (extermal)
   cobinamide [extracellular space] + hydron [periplasm] → cobinamide [periplasm] + hydron [cytosol]
   Genes: EEGBOGML_02819 and EEGBOGML_04274 and EEGBOGML_04275 and EEGBOGML_00260

29. Ai2 transport, outer membrane
   (2R,4S)-2-methyltetrahydrofuran-2,3,3,4-tetrol [extracellular space] ⇌ (2R,4S)-2-methyltetrahydrofuran-2,3,3,4-tetrol [periplasm]
   Genes: EEGBOGML_03331 or EEGBOGML_03121 or EEGBOGML_01045 or EEGBOGML_02673

30. cesium transport via diffusion
   caesium(1+) [extracellular space] ⇌ caesium(1+) [periplasm]
   Genes: EEGBOGML_03121 or EEGBOGML_03331 or EEGBOGML_01045 or EEGBOGML_02673

31. Adenosylcobalimin transport via ton system (extermal)
   cobamamide [extracellular space] + hydron [periplasm] → cobamamide [periplasm] + hydron [cytosol]
   Genes: EEGBOGML_02819 and EEGBOGML_04274 and EEGBOGML_04275 and EEGBOGML_00260

32. methylphosphonic acid transport via diffusion (extracellular to periplasm)
   methylphosphonate(1-) [extracellular space] ⇌ methylphosphonate(1-) [periplasm]
   Genes: EEGBOGML_03121 or EEGBOGML_01045 or EEGBOGML_03331 or EEGBOGML_02673

33. p-aminobenzoyl glutamate transport via diffusion (extracellular to periplasm)
   N-(4-aminobenzoyl)-L-glutamate [extracellular space] ⇌ N-(4-aminobenzoyl)-L-glutamate [periplasm]
   Genes: EEGBOGML_01045 or EEGBOGML_02673 or EEGBOGML_03331 or EEGBOGML_03121

34. 2,3-dihydroxypropane 1-sulfonate transport via diffusion
   3-sulfopropanediol(1-) [extracellular space] ⇌ 3-sulfopropanediol(1-) [periplasm]
   Genes: GAP

35. sulphoquinovose transport via diffusion
   6-sulfo-alpha-D-quinovose(1-) [extracellular space] ⇌ 6-sulfo-alpha-D-quinovose(1-) [periplasm]
   Genes: GAP

36. Novobiocin transport via TolC system
   hydron [periplasm] + novobiocin [periplasm] → hydron [cytosol] + novobiocin [extracellular space]
   Genes: (EEGBOGML_01229 and EEGBOGML_04314 and EEGBOGML_03577) or (EEGBOGML_01229 and EEGBOGML_04314 and EEGBOGML_01228)

37. Novobiocin transport via diffusion (extracellular to periplasm)
   novobiocin [extracellular space] ⇌ novobiocin [periplasm]
   Genes: none (spontaneous)

38. Rifampin transport via TolC system
   hydron [periplasm] + rifampicin [periplasm] → hydron [cytosol] + rifampicin [extracellular space]
   Genes: (EEGBOGML_01229 and EEGBOGML_04314 and EEGBOGML_01228) or (EEGBOGML_01229 and EEGBOGML_04314 and EEGBOGML_03577)

39. Rifampin transport via diffusion (extracellular to periplasm)
   rifampicin [extracellular space] ⇌ rifampicin [periplasm]
   Genes: none (spontaneous)

Genes: EEGBOGML_01171, EEGBOGML_00341, EEGBOGML_03468, EEGBOGML_00662, EEGBOGML_03121, EEGBOGML_03331, EEGBOGML_01355, EEGBOGML_01357, EEGBOGML_01356, EEGBOGML_01358, EEGBOGML_01229, EEGBOGML_04314, EEGBOGML_03577, EEGBOGML_01228, EEGBOGML_02673, EEGBOGML_01045, EEGBOGML_02819, EEGBOGML_04274, EEGBOGML_04275, EEGBOGML_00260, GAP